Drug metabolism - cytochrome P450 in Pseudomonas aeruginosa
Subsystem of Pseudomonas_aeruginosa_BLD15_1_SEED_model (liaochen1988/Source_code_for_Pseudomonas_Metabolomics_Paper), a genome-scale metabolic model of Pseudomonas aeruginosa. It holds 3 reactions and 6 genes.
The model file names no subsystems; reactions are grouped by the subsystem or pathway that their identifiers have in BiGG, VMH, KEGG or MetaCyc, so a group may be only a fragment of its pathway.

1. 4-hydroxy-5-phenyltetrahydro-1,3-oxazin-2-one:NAD+ oxidoreductase (rxn11838_c0), EC 1.1.1.1
   NAD + 4-Hydroxy-5-phenyltetrahydro-1,3-oxazin-2-one <-> NADH + H+ + 5-Phenyl-1,3-oxazinane-2,4-dione  (cytosol_0)
   Genes: fig|287.6641.peg.3633 or fig|287.6641.peg.3284 or fig|287.6641.peg.6194 or fig|287.6641.peg.4614 or fig|287.6641.peg.3496 or fig|287.6641.peg.6472

2. alcophosphamide:NAD+ oxidoreductase (rxn11809_c0), EC 1.1.1.1
   NADH + H+ + Aldophosphamide <-> NAD + Alcophosphamide  (cytosol_0)
   Genes: fig|287.6641.peg.3633 or fig|287.6641.peg.3284 or fig|287.6641.peg.6194 or fig|287.6641.peg.4614 or fig|287.6641.peg.6472 or fig|287.6641.peg.3496

3. 2-phenyl-1,3-propanediol monocarbamate:NAD+ oxidoreductase (rxn11834_c0), EC 1.1.1.1
   NAD + 2-Phenyl-1,3-propanediol monocarbamate <-> NADH + H+ + 3-Carbamoyl-2-phenylpropionaldehyde  (cytosol_0)
   Genes: fig|287.6641.peg.4614 or fig|287.6641.peg.3496 or fig|287.6641.peg.6472 or fig|287.6641.peg.3633 or fig|287.6641.peg.6194 or fig|287.6641.peg.3284